A KEGG organism pathway
Organism: Candidatus Pantoea carbekii US (Prokaryotes > Bacteria > Enterobacteria > Pantoea)
Genes are placed on KEGG's reference pathway by orthology. The organism may not use every step.

Reaction sequence 1:
(1) Oxaloacetate + Acetyl-CoA => Citrate. Citrate + CoA <=> Acetyl-CoA + H2O + Oxaloacetate (R00351, EC 2.3.3.1). Catalysed by citrate synthase: BMSBPS_0389.
(2) Citrate => Isocitrate. Citrate <=> cis-Aconitate + H2O (R01325, EC 4.2.1.3). Catalysed by aconitate hydratase: BMSBPS_0257. Then: Isocitrate <=> cis-Aconitate + H2O (R01900, EC 4.2.1.3). Catalysed by aconitate hydratase: BMSBPS_0257. Alternatively: Citrate <=> Isocitrate (R01324, EC 4.2.1.3). Catalysed by aconitate hydratase: BMSBPS_0257.
(3) Isocitrate => 2-Oxoglutarate. Isocitrate + NADP+ <=> Oxalosuccinate + NADPH + H+ (R01899, EC 1.1.1.42). Catalysed by isocitrate dehydrogenase: BMSBPS_0299. Then: Oxalosuccinate <=> 2-Oxoglutarate + CO2 (R00268, EC 1.1.1.42). Catalysed by isocitrate dehydrogenase: BMSBPS_0299. Alternatively: Isocitrate + NADP+ <=> 2-Oxoglutarate + CO2 + NADPH + H+ (R00267, EC 1.1.1.42). Catalysed by isocitrate dehydrogenase: BMSBPS_0299.

Reaction sequence 2:
(1) 3-Methyl-2-oxobutanoic acid + Acetyl-CoA => alpha-Isopropylmalate. alpha-Isopropylmalate + CoA <=> Acetyl-CoA + 3-Methyl-2-oxobutanoic acid + H2O (R01213, EC 2.3.3.13). Catalysed by 2-isopropylmalate synthase: BMSBPS_0112.
(2) alpha-Isopropylmalate => (2R,3S)-3-Isopropylmalate. alpha-Isopropylmalate <=> 2-Isopropylmaleate + H2O (R03968, EC 4.2.1.33). Catalysed by 3-isopropylmalate/(R)-2-methylmalate dehydratase large subunit: BMSBPS_0114; 3-isopropylmalate/(R)-2-methylmalate dehydratase small subunit: BMSBPS_0115. Then: (2R,3S)-3-Isopropylmalate <=> 2-Isopropylmaleate + H2O (R04001, EC 4.2.1.33). Catalysed by 3-isopropylmalate/(R)-2-methylmalate dehydratase large subunit: BMSBPS_0114; 3-isopropylmalate/(R)-2-methylmalate dehydratase small subunit: BMSBPS_0115.
(3) (2R,3S)-3-Isopropylmalate => 4-Methyl-2-oxopentanoate. (2R,3S)-3-Isopropylmalate + NAD+ <=> (2S)-2-Isopropyl-3-oxosuccinate + NADH + H+ (R04426, EC 1.1.1.85). Catalysed by 3-isopropylmalate dehydrogenase: BMSBPS_0113. Then: 4-Methyl-2-oxopentanoate + CO2 <=> (2S)-2-Isopropyl-3-oxosuccinate (R01652). Non-enzymatic.

Reaction sequence 3 (genes listed for only part of it):
(1) Pyruvate => (S)-2-Acetolactate. (S)-2-Acetolactate + CO2 <=> 2 Pyruvate (R00226, EC 2.2.1.6). Catalysed by acetolactate synthase I/II/III large subunit: BMSBPS_0111; acetolactate synthase I/III small subunit: BMSBPS_0110.
(2) (S)-2-Acetolactate <=> 3-Hydroxy-3-methyl-2-oxobutanoic acid (R05071, EC 1.1.1.86). Catalysed by ketol-acid reductoisomerase: BMSBPS_0667.
(3) 3-Hydroxy-3-methyl-2-oxobutanoic acid => (R)-2,3-Dihydroxy-3-methylbutanoate. (R)-2,3-Dihydroxy-3-methylbutanoate + NADP+ <=> 3-Hydroxy-3-methyl-2-oxobutanoic acid + NADPH + H+ (R04440, EC 1.1.1.86). Catalysed by ketol-acid reductoisomerase: BMSBPS_0667.
Alternative to steps 2-3: (S)-2-Acetolactate => (R)-2,3-Dihydroxy-3-methylbutanoate. (R)-2,3-Dihydroxy-3-methylbutanoate + NADP+ <=> (S)-2-Acetolactate + NADPH + H+ (R04439, EC 1.1.1.86). Catalysed by ketol-acid reductoisomerase: BMSBPS_0667.
(4) (R)-2,3-Dihydroxy-3-methylbutanoate => 3-Methyl-2-oxobutanoic acid. (R)-2,3-Dihydroxy-3-methylbutanoate <=> 3-Methyl-2-oxobutanoic acid + H2O (R04441, EC 4.2.1.9). Catalysed by dihydroxy-acid dehydratase: BMSBPS_0665.
(5) 3-Methyl-2-oxobutanoic acid <=> L-Valine. Reaction R01214. No gene is listed for this step.
(6) New starting compound: 2-Oxobutanoate => (S)-2-Aceto-2-hydroxybutanoate. Pyruvate + 2-Oxobutanoate <=> (S)-2-Aceto-2-hydroxybutanoate + CO2 (R08648, EC 2.2.1.6). Catalysed by acetolactate synthase I/II/III large subunit: BMSBPS_0111; acetolactate synthase I/III small subunit: BMSBPS_0110.
(7) (S)-2-Aceto-2-hydroxybutanoate <=> (R)-3-Hydroxy-3-methyl-2-oxopentanoate (R05069, EC 1.1.1.86). Catalysed by ketol-acid reductoisomerase: BMSBPS_0667.
(8) (R)-3-Hydroxy-3-methyl-2-oxopentanoate => (R)-2,3-Dihydroxy-3-methylpentanoate. (R)-2,3-Dihydroxy-3-methylpentanoate + NADP+ <=> (R)-3-Hydroxy-3-methyl-2-oxopentanoate + NADPH + H+ (R05068, EC 1.1.1.86). Catalysed by ketol-acid reductoisomerase: BMSBPS_0667.
(9) (R)-2,3-Dihydroxy-3-methylpentanoate => (S)-3-Methyl-2-oxopentanoic acid. (R)-2,3-Dihydroxy-3-methylpentanoate <=> (S)-3-Methyl-2-oxopentanoic acid + H2O (R05070, EC 4.2.1.9). Catalysed by dihydroxy-acid dehydratase: BMSBPS_0665.
(10) (S)-3-Methyl-2-oxopentanoic acid <=> L-Isoleucine. Reaction R02199. No gene is listed for this step.

Reaction sequence 4 (genes listed for only part of it):
(1) L-Glutamate => N-Acetyl-L-glutamate. Acetyl-CoA + L-Glutamate <=> CoA + N-Acetyl-L-glutamate (R00259, EC 2.3.1.1). Catalysed by amino-acid N-acetyltransferase: BMSBPS_0620.
(2) N-Acetyl-L-glutamate => N-Acetyl-L-glutamate 5-phosphate. ATP + N-Acetyl-L-glutamate <=> ADP + N-Acetyl-L-glutamate 5-phosphate (R02649, EC 2.7.2.8). Catalysed by acetylglutamate kinase: BMSBPS_0579.
(3) N-Acetyl-L-glutamate 5-phosphate => N-Acetyl-L-glutamate 5-semialdehyde. N-Acetyl-L-glutamate 5-semialdehyde + Orthophosphate + NADP+ <=> N-Acetyl-L-glutamate 5-phosphate + NADPH + H+ (R03443, EC 1.2.1.38). Catalysed by N-acetyl-gamma-glutamyl-phosphate reductase: BMSBPS_0578.
(4) N-Acetyl-L-glutamate 5-semialdehyde => N-Acetylornithine. Reaction R02283. No gene is listed for this step.
(5) N-Acetylornithine => L-Ornithine. N-Acetylornithine + H2O <=> Acetate + L-Ornithine (R00669, EC 3.5.1.16). Catalysed by acetylornithine deacetylase: BMSBPS_0577.

Reaction sequence 5 (genes listed for only part of it):
(1) Pyruvate => (R)-2-Methylmalate. Reaction R07399. No gene is listed for this step.
(2) (R)-2-Methylmalate => 2-Methylmaleate. (R)-2-Methylmalate <=> 2-Methylmaleate + H2O (R03896, EC 4.2.1.35). Catalysed by 3-isopropylmalate/(R)-2-methylmalate dehydratase large subunit: BMSBPS_0114; 3-isopropylmalate/(R)-2-methylmalate dehydratase small subunit: BMSBPS_0115.
(3) 2-Methylmaleate => D-erythro-3-Methylmalate. 2-Methylmaleate + H2O <=> D-erythro-3-Methylmalate (R03898, EC 4.2.1.35). Catalysed by 3-isopropylmalate/(R)-2-methylmalate dehydratase large subunit: BMSBPS_0114; 3-isopropylmalate/(R)-2-methylmalate dehydratase small subunit: BMSBPS_0115.
(4) D-erythro-3-Methylmalate => 2-Oxobutanoate. 2-Oxobutanoate + CO2 + NADH + H+ <=> D-erythro-3-Methylmalate + NAD+ (R00994, EC 1.1.1.85). Catalysed by 3-isopropylmalate dehydrogenase: BMSBPS_0113.

Further reactions:
L-Aspartate => 4-Phospho-L-aspartate. ATP + L-Aspartate <=> ADP + 4-Phospho-L-aspartate (R00480, EC 2.7.2.4). Catalysed by aspartate kinase: BMSBPS_0585.
4-Phospho-L-aspartate => L-Aspartate 4-semialdehyde. L-Aspartate 4-semialdehyde + Orthophosphate + NADP+ <=> 4-Phospho-L-aspartate + NADPH + H+ (R02291, EC 1.2.1.11). Catalysed by aspartate-semialdehyde dehydrogenase: BMSBPS_0587.
Links 2-Oxoglutarate + L-Phenylalanine and L-Glutamate + Phenylpyruvate. L-Phenylalanine + 2-Oxoglutarate <=> Phenylpyruvate + L-Glutamate (R00694, EC 2.6.1.1). Catalysed by aspartate aminotransferase: BMSBPS_0344.
Links 2-Oxoglutarate + L-Tyrosine and L-Glutamate + 3-(4-Hydroxyphenyl)pyruvate. L-Tyrosine + 2-Oxoglutarate <=> 3-(4-Hydroxyphenyl)pyruvate + L-Glutamate (R00734, EC 2.6.1.1). Catalysed by aspartate aminotransferase: BMSBPS_0344.
2-Oxoglutarate => Succinyl-CoA. 2-Oxoglutarate + CoA + NAD+ <=> Succinyl-CoA + CO2 + NADH + H+ (R08549, EC 1.2.1.105). Catalysed by 2-oxoglutarate dehydrogenase E1 component: BMSBPS_0384; dihydrolipoyl dehydrogenase: BMSBPS_0088; 2-oxoglutarate dehydrogenase E2 component (dihydrolipoamide succinyltransferase): BMSBPS_0383.
2-Oxoadipate => Glutaryl-CoA. 2-Oxoadipate + CoA + NAD+ <=> Glutaryl-CoA + CO2 + NADH + H+ (R01933, EC 1.2.1.-). Catalysed by dihydrolipoyl dehydrogenase: BMSBPS_0088; 2-oxoglutarate dehydrogenase E2 component (dihydrolipoamide succinyltransferase): BMSBPS_0383.
Pyruvate => Acetyl-CoA. Pyruvate + CoA + NAD+ <=> Acetyl-CoA + CO2 + NADH + H+ (R00209, EC 1.2.1.104). Catalysed by pyruvate dehydrogenase E1 component: BMSBPS_0090; dihydrolipoyl dehydrogenase: BMSBPS_0088; pyruvate dehydrogenase E2 component (dihydrolipoyllysine-residue acetyltransferase): BMSBPS_0089.
3-Methyl-2-oxobutanoic acid => 2-Methylpropanoyl-CoA. 3-Methyl-2-oxobutanoic acid + CoA + NAD+ <=> 2-Methylpropanoyl-CoA + CO2 + NADH + H+ (R01210, EC 1.2.1.25). Catalysed by dihydrolipoyl dehydrogenase: BMSBPS_0088.
(S)-3-Methyl-2-oxopentanoic acid => (S)-2-Methylbutanoyl-CoA. (S)-3-Methyl-2-oxopentanoic acid + CoA + NAD+ <=> (S)-2-Methylbutanoyl-CoA + CO2 + NADH + H+ (R03171, EC 1.2.1.25). Catalysed by dihydrolipoyl dehydrogenase: BMSBPS_0088.
Oxaloacetate <=> L-Aspartate. L-Aspartate + 2-Oxoglutarate <=> Oxaloacetate + L-Glutamate (R00355, EC 2.6.1.1). Catalysed by aspartate aminotransferase: BMSBPS_0344.
alpha-Isopropylmalate => (2R,3S)-3-Isopropylmalate. (2R,3S)-3-Isopropylmalate <=> alpha-Isopropylmalate (R10170, EC 4.2.1.33). Catalysed by 3-isopropylmalate/(R)-2-methylmalate dehydratase large subunit: BMSBPS_0114; 3-isopropylmalate/(R)-2-methylmalate dehydratase small subunit: BMSBPS_0115.
(2R,3S)-3-Isopropylmalate => 4-Methyl-2-oxopentanoate. (2R,3S)-3-Isopropylmalate + NAD+ <=> 4-Methyl-2-oxopentanoate + CO2 + NADH + H+ (R10052, EC 1.1.1.85). Catalysed by 3-isopropylmalate dehydrogenase: BMSBPS_0113.
4-Methyl-2-oxopentanoate => 3-Methylbutanoyl-CoA. 4-Methyl-2-oxopentanoate + CoA + NAD+ <=> 3-Methylbutanoyl-CoA + CO2 + NADH + H+ (R01651, EC 1.2.1.25). Catalysed by dihydrolipoyl dehydrogenase: BMSBPS_0088.
2-(2'-Methylthio)ethylmalic acid <=> 3-(2'-Methylthio)ethylmalic acid (R08620, EC 4.2.1.170). Catalysed by 3-isopropylmalate/(R)-2-methylmalate dehydratase large subunit: BMSBPS_0114.
2-(3'-Methylthio)propylmalic acid <=> 3-(3'-Methylthio)propylmalic acid (R08624, EC 4.2.1.170). Catalysed by 3-isopropylmalate/(R)-2-methylmalate dehydratase large subunit: BMSBPS_0114.
2-(4'-Methylthio)butylmalic acid <=> 3-(4'-Methylthio)butylmalic acid (R08628, EC 4.2.1.170). Catalysed by 3-isopropylmalate/(R)-2-methylmalate dehydratase large subunit: BMSBPS_0114.
2-(5'-Methylthio)pentylmalic acid <=> 3-(5'-Methylthio)pentylmalic acid (R08634, EC 4.2.1.170). Catalysed by 3-isopropylmalate/(R)-2-methylmalate dehydratase large subunit: BMSBPS_0114.
2-(6'-Methylthio)hexylmalic acid <=> 3-(6'-Methylthio)hexylmalic acid (R08641, EC 4.2.1.170). Catalysed by 3-isopropylmalate/(R)-2-methylmalate dehydratase large subunit: BMSBPS_0114.
2-(7'-Methylthio)heptylmalic acid <=> 3-(7'-Methylthio)heptylmalic acid (R08645, EC 4.2.1.170). Catalysed by 3-isopropylmalate/(R)-2-methylmalate dehydratase large subunit: BMSBPS_0114.

Name of this pathway: 2-Oxocarboxylic acid metabolism - Candidatus Pantoea carbekii US
KEGG pathway pck01210
Class: Pathway map

Modules complete in this genome:
Citrate cycle, first carbon oxidation, oxaloacetate => 2-oxoglutarate (M00010)
Citrate cycle, second carbon oxidation, 2-oxoglutarate => oxaloacetate (M00011)
Leucine biosynthesis, 2-oxoisovalerate => 2-oxoisocaproate (M00432)
Pyruvate oxidation, pyruvate => acetyl-CoA (M00307)
